One subsystem of AGORA2 Streptococcus pneumoniae 6963 05, a genome-scale metabolic model of Streptococcus pneumoniae 6963 05, version 2.01: 3 reactions and 1 gene.

1. Myo-Inositol 1-Phosphatase, EC 3.1.3.25
   H2O + 1D-myo-inositol 1-phosphate(2-) → myo-inositol + phosphate  (cytosol)
   Genes: SPAR124_RS09470

2. Myo-Inositol 3-Phosphatase, EC 3.1.3.25
   H2O + 1D-myo-inositol 3-phosphate(2-) → myo-inositol + phosphate  (cytosol)
   Genes: SPAR124_RS09470

3. Myo-Inositol 4-Phosphatase, EC 3.1.3.25
   H2O + 1D-myo-inositol 4-phosphate(2-) → myo-inositol + phosphate  (cytosol)
   Genes: SPAR124_RS09470

Subsystem: Inositol phosphate metabolism